Carbon metabolism - Fretibacterium fastidiosum
KEGG pathway sbr01200
Organism: Fretibacterium fastidiosum (Prokaryotes > Bacteria > Synergistota > Fretibacterium)
Projected from a reference pathway through KEGG orthologs, so not all of it need apply to this organism.
Only part of this genome's gene assignments is listed here.
Class: Pathway map

## Pyruvate oxidation, pyruvate => acetyl-CoA (module M00307, complete in this genome)
1. Pyruvate + Thiamin diphosphate => 2-(alpha-Hydroxyethyl)thiamine diphosphate. Reaction R00014.
2. 2-(alpha-Hydroxyethyl)thiamine diphosphate + Enzyme N6-(lipoyl)lysine => [Dihydrolipoyllysine-residue acetyltransferase] S-acetyldihydrolipoyllysine + Thiamin diphosphate. Reaction R03270.
3. [Dihydrolipoyllysine-residue acetyltransferase] S-acetyldihydrolipoyllysine => Acetyl-CoA + Enzyme N6-(dihydrolipoyl)lysine. Reaction R02569.
  Alternative to steps 1-3: Pyruvate => Acetyl-CoA. Pyruvate + CoA + NAD+ <=> Acetyl-CoA + CO2 + NADH + H+ (R00209, EC 1.2.1.104). Catalysed by dihydrolipoyl dehydrogenase: SY1_22540. Alternatively: 2 Reduced ferredoxin + Acetyl-CoA + CO2 + 2 H+ <=> 2 Oxidized ferredoxin + Pyruvate + CoA (R01196, EC 1.2.7.1, 1.2.7.11). Catalysed by 2-oxoglutarate/2-oxoacid ferredoxin oxidoreductase subunit alpha: SY1_13290, SY1_19370; 2-oxoglutarate/2-oxoacid ferredoxin oxidoreductase subunit beta: SY1_13300, SY1_19380; pyruvate-ferredoxin/flavodoxin oxidoreductase: SY1_12610. Alternatively: Pyruvate + CoA + Oxidized flavodoxin <=> Acetyl-CoA + CO2 + Reduced flavodoxin (R10866, EC 1.2.8.1). Catalysed by pyruvate-ferredoxin/flavodoxin oxidoreductase: SY1_12610.
4. Enzyme N6-(dihydrolipoyl)lysine => Enzyme N6-(lipoyl)lysine. Enzyme N6-(dihydrolipoyl)lysine + NAD+ <=> Enzyme N6-(lipoyl)lysine + NADH + H+ (R07618, EC 1.8.1.4). Catalysed by dihydrolipoyl dehydrogenase: SY1_22540.

## Glycolysis (Embden-Meyerhof pathway), glucose => pyruvate (module M00001, partly present)
1. alpha-D-Glucose => alpha-D-Glucose 6-phosphate. ATP + alpha-D-Glucose <=> ADP + alpha-D-Glucose 6-phosphate (R01786, EC 2.7.1.2). Catalysed by glucokinase: SY1_10090.
2. alpha-D-Glucose 6-phosphate <=> D-Fructose 6-phosphate (R13199, EC 5.3.1.9). Catalysed by glucose-6-phosphate isomerase: SY1_12720.
3. D-Fructose 6-phosphate => D-Fructose 1,6-bisphosphate. ATP + D-Fructose 6-phosphate <=> ADP + D-Fructose 1,6-bisphosphate (R00756, EC 2.7.1.11). Catalysed by 6-phosphofructokinase 1: SY1_08210; ATP-dependent phosphofructokinase / diphosphate-dependent phosphofructokinase: SY1_23480.
4. D-Fructose 1,6-bisphosphate <=> Glycerone phosphate + D-Glyceraldehyde 3-phosphate (R01068, EC 4.1.2.13). Catalysed by fructose-bisphosphate aldolase, class I: SY1_15090.
5. Glycerone phosphate <=> D-Glyceraldehyde 3-phosphate. D-Glyceraldehyde 3-phosphate <=> Glycerone phosphate (R01015, EC 5.3.1.1). Catalysed by triosephosphate isomerase (TIM): SY1_21680.
6. D-Glyceraldehyde 3-phosphate <=> 3-Phospho-D-glyceroyl phosphate. D-Glyceraldehyde 3-phosphate + Orthophosphate + NAD+ <=> 3-Phospho-D-glyceroyl phosphate + NADH + H+ (R01061, EC 1.2.1.12). Catalysed by glyceraldehyde 3-phosphate dehydrogenase (phosphorylating): SY1_23600.
7. 3-Phospho-D-glyceroyl phosphate <=> 3-Phospho-D-glycerate. ATP + 3-Phospho-D-glycerate <=> ADP + 3-Phospho-D-glyceroyl phosphate (R01512, EC 2.7.2.3). Catalysed by phosphoglycerate kinase: SY1_21670.
8. 3-Phospho-D-glycerate <=> 2-Phospho-D-glycerate. Reaction R01518.
9. 2-Phospho-D-glycerate <=> Phosphoenolpyruvate. 2-Phospho-D-glycerate <=> Phosphoenolpyruvate + H2O (R00658, EC 4.2.1.11). Catalysed by enolase 1/2/3: SY1_07860.
10. Phosphoenolpyruvate => Pyruvate. ATP + Pyruvate <=> ADP + Phosphoenolpyruvate (R00200, EC 2.7.1.40). Catalysed by pyruvate kinase: SY1_21020.

## Serine biosynthesis, glycerate-3P => serine (module M00020, partly present)
1. 3-Phospho-D-glycerate => 3-Phosphonooxypyruvate. 3-Phospho-D-glycerate + NAD+ <=> 3-Phosphonooxypyruvate + NADH + H+ (R01513, EC 1.1.1.95). Catalysed by D-3-phosphoglycerate dehydrogenase / 2-oxoglutarate reductase: SY1_06200.
2. 3-Phosphonooxypyruvate => O-Phospho-L-serine. Reaction R04173.
3. O-Phospho-L-serine => L-Serine. O-Phospho-L-serine + H2O <=> L-Serine + Orthophosphate (R00582, EC 3.1.3.3). Catalysed by phosphoserine phosphatase: SY1_15330.

## Further reactions
  (R)-Methylmalonyl-CoA <=> Succinyl-CoA (R00833, EC 5.4.99.2). Catalysed by methylmalonyl-CoA mutase: SY1_20260.
  D-Fructose 1,6-bisphosphate => D-Fructose 6-phosphate. D-Fructose 1,6-bisphosphate + H2O <=> D-Fructose 6-phosphate + Orthophosphate (R00762, EC 3.1.3.11). Catalysed by fructose-1,6-bisphosphatase II: SY1_01900.
  D-Erythrose 4-phosphate + Glycerone phosphate => Sedoheptulose 1,7-bisphosphate. Sedoheptulose 1,7-bisphosphate <=> Glycerone phosphate + D-Erythrose 4-phosphate (R01829, EC 4.1.2.13). Catalysed by fructose-bisphosphate aldolase, class I: SY1_15090.
  Pyruvate => Phosphoenolpyruvate. ATP + Pyruvate + Orthophosphate <=> AMP + Phosphoenolpyruvate + Diphosphate (R00206, EC 2.7.9.1). Catalysed by pyruvate, orthophosphate dikinase: SY1_06350.
  Succinyl-CoA <=> 2-Oxoglutarate. 2 Reduced ferredoxin + Succinyl-CoA + CO2 + 2 H+ <=> 2 Oxidized ferredoxin + 2-Oxoglutarate + CoA (R01197, EC 1.2.7.11, 1.2.7.3). Catalysed by 2-oxoglutarate/2-oxoacid ferredoxin oxidoreductase subunit alpha: SY1_13290, SY1_19370; 2-oxoglutarate/2-oxoacid ferredoxin oxidoreductase subunit beta: SY1_13300, SY1_19380; 2-oxoglutarate ferredoxin oxidoreductase subunit delta: SY1_19360; 2-oxoglutarate ferredoxin oxidoreductase subunit gamma: SY1_19390.
  Glycine => L-Serine. 5,10-Methylenetetrahydrofolate + Glycine + H2O <=> Tetrahydrofolate + L-Serine (R00945, EC 2.1.2.1). Catalysed by glycine hydroxymethyltransferase: SY1_01910.
  Hydroxypyruvate => D-Glycerate. D-Glycerate + NAD+ <=> Hydroxypyruvate + NADH + H+ (R01388, EC 1.1.1.29). Catalysed by glycerate dehydrogenase: SY1_05600.
  Glycine => Ammonia. Glycine + Tetrahydrofolate + NAD+ <=> 5,10-Methylenetetrahydrofolate + Ammonia + CO2 + NADH + H+ (R01221, EC 1.4.1.27). Catalysed by dihydrolipoyl dehydrogenase: SY1_22540; glycine cleavage system H protein: SY1_05080.
  D-Glycerate => 2-Phospho-D-glycerate. D-Glycerate + ATP <=> 2-Phospho-D-glycerate + ADP (R08572, EC 2.7.1.165). Catalysed by glycerate 2-kinase: SY1_05510.
  (S)-Malate <=> Pyruvate. (S)-Malate + NAD+ <=> Pyruvate + CO2 + NADH + H+ (R00214, EC 1.1.1.38). Catalysed by malate dehydrogenase (oxaloacetate-decarboxylating): SY1_19250.
  Acetate <=> Acetyl phosphate. ATP + Acetate <=> ADP + Acetyl phosphate (R00315, EC 2.7.2.1). Catalysed by acetate kinase: SY1_13130.
  Formate + Tetrahydrofolate => 10-Formyltetrahydrofolate. Tetrahydrofolate + Formate + ATP <=> ADP + Orthophosphate + 10-Formyltetrahydrofolate (R00943, EC 6.3.4.3). Catalysed by formate--tetrahydrofolate ligase: SY1_22780.
  10-Formyltetrahydrofolate => 5,10-Methenyltetrahydrofolate. 5,10-Methenyltetrahydrofolate + H2O <=> 10-Formyltetrahydrofolate + H+ (R01655, EC 3.5.4.9). Catalysed by methylenetetrahydrofolate dehydrogenase (NADP+) / methenyltetrahydrofolate cyclohydrolase: SY1_09450; methenyltetrahydrofolate cyclohydrolase: SY1_04790.
  5,10-Methenyltetrahydrofolate => 5,10-Methylenetetrahydrofolate. 5,10-Methylenetetrahydrofolate + NADP+ <=> 5,10-Methenyltetrahydrofolate + NADPH (R01220, EC 1.5.1.5). Catalysed by methylenetetrahydrofolate dehydrogenase (NADP+) / methenyltetrahydrofolate cyclohydrolase: SY1_09450.
  2-Dehydro-3-deoxy-D-gluconate => 2-Dehydro-3-deoxy-6-phospho-D-gluconate. ATP + 2-Dehydro-3-deoxy-D-gluconate <=> ADP + 2-Dehydro-3-deoxy-6-phospho-D-gluconate (R01541, EC 2.7.1.45). Catalysed by 2-dehydro-3-deoxygluconokinase: SY1_10410.
  Oxaloacetate => Phosphoenolpyruvate. ATP + Oxaloacetate <=> ADP + Phosphoenolpyruvate + CO2 (R00341, EC 4.1.1.49). Catalysed by phosphoenolpyruvate carboxykinase (ATP): SY1_02050.
  Dihydrolipoylprotein => Lipoylprotein. Dihydrolipoylprotein + NAD+ <=> Lipoylprotein + NADH + H+ (R03815, EC 1.8.1.4). Catalysed by dihydrolipoyl dehydrogenase: SY1_22540.
  D-Ribose 5-phosphate <=> 5-Phospho-alpha-D-ribose 1-diphosphate. ATP + D-Ribose 5-phosphate <=> AMP + 5-Phospho-alpha-D-ribose 1-diphosphate (R01049, EC 2.7.6.1). Catalysed by ribose-phosphate pyrophosphokinase: SY1_00530.
  2-Oxoglutarate => Succinyl-CoA. 2-Oxoglutarate + CoA + NAD+ <=> Succinyl-CoA + CO2 + NADH + H+ (R08549, EC 1.2.1.105). Catalysed by dihydrolipoyl dehydrogenase: SY1_22540.
  alpha-D-Glucose 6-phosphate <=> beta-D-Fructose 6-phosphate (R02740, EC 5.3.1.9). Catalysed by glucose-6-phosphate isomerase: SY1_12720.
  L-Serine => Ammonia + Pyruvate. L-Serine <=> Pyruvate + Ammonia (R00220, EC 4.3.1.17). Catalysed by L-serine dehydratase: SY1_05320.

## Modules complete in this genome
  PRPP biosynthesis, ribose-5P => PRPP (M00005)
  Pyruvate oxidation, pyruvate => acetyl-CoA (M00307)
